Nicotinate and nicotinamide metabolism in Enterococcus casseliflavus EC20
Subsystem of KBase model GCF_000157355.2, a genome-scale metabolic model of Enterococcus casseliflavus EC20. It holds 10 reactions and 7 genes.
The model file names no subsystems; reactions are grouped by the subsystem or pathway that their identifiers have in BiGG, VMH, KEGG or MetaCyc, so a group may be only a fragment of its pathway.

reaction | equation | compartment | EC | gene rule | PMID
N-Ribosylnicotinamide:orthophosphate ribosyltransferase | Phosphate + N-Ribosylnicotinamide ⇌ H+ + Nicotinamide + Ribose 1-phosphate | cytosol | 2.4.2.1 | ECBG_RS01110 and ECBG_RS01105 | -
Nicotinamide amidohydrolase | H2O + Nicotinamide → NH3 + Niacin | cytosol | 3.5.1.19, 3.5.1.4 | ECBG_RS14085 | -
Nicotinate D-ribonucleoside:orthophosphate ribosyltransferase | Phosphate + Nicotinate D-ribonucleoside ⇌ H+ + Niacin + Ribose 1-phosphate | cytosol | 2.4.2.1 | ECBG_RS01110 and ECBG_RS01105 | -
Nicotinate D-ribonucleotide:diphosphate phosphoribosyltransferase | PPi + Nicotinate ribonucleotide ⇌ PRPP + Niacin | cytosol | 2.4.2.11 | ECBG_RS12465 | -
Nicotinate-nucleotide:pyrophosphate phosphoribosyltransferase (carboxylating) | H+ + PRPP + Quinolinate → CO2 + PPi + Nicotinate ribonucleotide | cytosol | 2.4.2.19 | - | -
ATP:nicotinamide-nucleotide adenylyltransferase | ATP + Nicotinate ribonucleotide ⇌ PPi + Deamido-NAD | cytosol | 2.7.7.1, 2.7.7.18 | ECBG_RS06920 | -
deamido-NAD+:ammonia ligase (AMP-forming) | ATP + NH3 + Deamido-NAD → NAD + PPi + AMP + 2 H+ | cytosol | 6.3.1.5, 6.3.5.1 | ECBG_RS12460 | -
ATP:NAD+ 2'-phosphotransferase | ATP + NAD ⇌ NADP + ADP + H+ | cytosol | 2.7.1.23 | ECBG_RS09880 | -
L-aspartate:oxygen oxidoreductase | O2 + L-Aspartate → H2O2 + H+ + Iminoaspartate | cytosol | 1.4.3.16 | - | -
glycerone phosphate:iminosuccinate alkyltransferase (cyclizing) | Glycerone-phosphate + Iminoaspartate → 2 H2O + Phosphate + Quinolinate | cytosol | 2.5.1.72 | - | -

Genes: ECBG_RS14085, ECBG_RS06920, ECBG_RS01110, ECBG_RS01105, ECBG_RS12465, ECBG_RS09880, ECBG_RS12460